Fructose and mannose metabolism in an organism or community that the file does not name
Subsystem of MegaModel for ASV00001 from 2 GCFs (ModelSEED/ProjectNotebooks), a genome-scale metabolic model of an organism or community that the file does not name. It holds 3 reactions and 13 genes.
The model file names no subsystems; reactions are grouped by the subsystem or pathway that their identifiers have in BiGG, VMH, KEGG or MetaCyc, so a group may be only a fragment of its pathway.

reaction | equation | compartment | EC | gene rule | PMID
D-Fructose 1-Phosphate D-Glyceraldehyde-3-Phosphate-Lyase | D-Fructose 1-phosphate <-> Dihydroxyacetone phosphate + D-Glyceraldehyde | cytosol | 4.1.2.13 | A4V09_RS10305 or A4V09_RS14830 | -
Alpha-galactosidase (EC 3.2.1.22) | mannotriose (beta-1,4) + H2O <-> D-Galactose + Melibiose | cytosol | 3.2.1.22 | A4V09_RS14785 or A4V09_RS19770 or A4V09_RS19580 or A4V09_RS21440 or A4V09_RS19605 or A4V09_RS07680 or A4V09_RS19870 | -
D-Sorbitol Dehydrogenase (D-Fructose Producing) | D-glucitol + NAD+ -> D-Fructose + H+ + NADH | cytosol | 1.1.1.14, 1.1.1.15 | A4V09_RS13305 or A4V09_RS19525 or A4V09_RS14155 or A4V09_RS13835 | -